One subsystem of 1234380.3 (emmamglass/PATHGENN), a genome-scale metabolic model of Cutibacterium acnes C1: 19 reactions and 16 genes.
The model file names no subsystems; reactions are grouped by the subsystem or pathway that their identifiers have in BiGG, VMH, KEGG or MetaCyc, so a group may be only a fragment of its pathway.
The model names genes by KEGG entries, such as pak:HMPREF0675_4214. These are probably homologs, not this organism's own genes.

1. Tyrosine Transaminase, EC 2.6.1.1, 2.6.1.5, 2.6.1.57
   L-Tyrosine + 2-Oxoglutarate ⇌ p-hydroxyphenylpyruvate + L-Glutamate  (cytosol)
   Genes: pak:HMPREF0675_4214 or pmut:DPM13_18890 or pav:TIA2EST22_00160

2. R08774, EC 2.1.1.201
   2-Polyprenyl-6-methoxy-1,4-benzoquinone + S-Adenosyl-L-methionine ⇌ 2-Polyprenyl-3-methyl-6-methoxy-1,4-benzoquinone + S-Adenosyl-homocysteine + H+  (cytosol)
   Genes: shy:SHJG_8678 or pak:HMPREF0675_4999

3. S-Adenosyl-L-Methione:Demethylmenaquinone Methyltransferase, EC 2.1.1.163
   2dmmq7 + S-Adenosyl-L-methionine ⇌ S-Adenosyl-homocysteine + H+ + mql7  (cytosol)
   Genes: shy:SHJG_8678 or pak:HMPREF0675_4999

4. S-adenosyl-L-methione:demethylmenaquinol methyltransferase, EC 2.1.1.163
   Demethylmenaquinol + S-Adenosyl-L-methionine ⇌ S-Adenosyl-homocysteine + H+ + Menaquinol  (cytosol)
   Genes: shy:SHJG_8678 or pak:HMPREF0675_4999

5. R05614, EC 2.1.1.64
   2-Octaprenyl-3-methyl-5-hydroxy-6-methoxy-1,4-benzoquinone + S-Adenosyl-L-methionine ⇌ Ubiquinone-8 + S-Adenosyl-homocysteine + 3 H+  (cytosol)
   Genes: shl:Shal_2291

6. S-Adenosyl-L-Methionine:3-(All-Trans-Octaprenyl)Benzene-1,2-Diol 2-O-Methyltransferase, EC 2.1.1.222
   2-Octaprenyl-6-hydroxyphenol + S-Adenosyl-L-methionine ⇌ 2-Octaprenyl-6-methoxyphenol + S-Adenosyl-homocysteine + H+  (cytosol)
   Genes: shl:Shal_2291

7. S-Adenosyl-L-Methionine:3-Polyprenylcatechol 1-O-Methyltransferase;, EC 2.1.1.-, 2.1.1.222
   3-Polyprenylcatechol + S-Adenosyl-L-methionine ⇌ 2-Polyprenyl-6-methoxyphenol + S-Adenosyl-homocysteine + H+  (cytosol)
   Genes: shl:Shal_2291

8. R08781, EC 2.1.1.114, 2.1.1.64
   2-Polyprenyl-3-methyl-5-hydroxy-6-methoxy-1,4-benzoquinone + S-Adenosyl-L-methionine ⇌ S-Adenosyl-homocysteine + Q  (cytosol)
   Genes: shl:Shal_2291

9. Nadh:Menaquinone Oxidoreductase, EC 1.6.5.2
   NADH + H+ + mql7 ⇌ NAD + Menaquinol  (cytosol)
   Genes: dat:HRM2_16600 or fki:FK004_05220

10. rxn03397_c, EC 2.1.1.201
   2-Octaprenyl-6-methoxy-1,4-benzoquinone + S-Adenosyl-L-methionine → 2-Octaprenyl-3-methyl-6-methoxy-1,4-benzoquinone + S-Adenosyl-homocysteine + H+  (cytosol)
   Genes: shy:SHJG_8678 or pak:HMPREF0675_4999

11. (1R,6R)-6-hydroxy-2-succinylcyclohexa-2,4-diene-1-carboxylate hydrolyase (2-succinylbenzoate-forming), EC 4.2.1.113
   SHCHC → H2O + Succinylbenzoate  (cytosol)
   Genes: pac:PPA0902

12. O-Succinylbenzoate:CoA ligase (AMP-forming), EC 6.2.1.26
   Succinylbenzoate + ATP + CoA → Succinylbenzoyl-CoA + PPi + AMP + H+  (cytosol)
   Genes: pacc:PAC1_04780

13. Naphthoate Synthase, EC 4.1.3.36
   Succinylbenzoyl-CoA + H+ ⇌ 1,4-Dihydroxy-2-naphthoyl-CoA + H2O  (cytosol)
   Genes: pacc:PAC1_04785

14. 1,4-dihydroxy-2-naphthoyl-CoA hydrolase, EC 3.1.2.28
   H2O + 1,4-Dihydroxy-2-naphthoyl-CoA → 1-4-Dihydroxy-2-naphthoate + CoA + H+  (cytosol)
   Genes: pac:PPA0773

15. rxn04673, EC 2.5.1.-
   1-4-Dihydroxy-2-naphthoate + Phytyl diphosphate → Demethylphylloquinone + CO2 + PPi + 2 H+  (cytosol)
   Genes: pak:HMPREF0675_5005

16. rxn04674, EC 2.1.1.163
   Demethylphylloquinone + S-Adenosyl-L-methionine → Vitamin K1 + S-Adenosyl-homocysteine + H+  (cytosol)
   Genes: shy:SHJG_8678 or pak:HMPREF0675_4999

17. chorismate pyruvate-lyase (4-hydroxybenzoate-forming), EC 4.1.3.40
   Pyruvate + 4-Hydroxybenzoate → Chorismate  (cytosol)

18. Menf, EC 5.4.4.2, 5.4.99.6
   Chorismate ⇌ Isochorismate  (cytosol)
   Genes: pak:HMPREF0675_4996 or pax:TIA2EST36_04465

19. Sephchc Synthase, EC 2.2.1.9
   2-Oxoglutarate + H+ + Isochorismate → 2-Succinyl-5-enolpyruvyl-6-hydroxy-3-cyclohexene-1-carboxylate + CO2  (cytosol)
   Genes: pak:HMPREF0675_3960

Subsystem: Ubiquinone and other terpenoid-quinone biosynthesis